Gut microbiome atlas model msp_0033: Reactions with no subsystem (part 2 of 4)
Organism: Bacteroides fragilis 2 (metagenomic species pangenome msp_0033)
660 reactions.

- 2 S-Adenosyl-L-methionine + Phosphatidylglycerol dihexadec-9-enoyl => 2 S-Adenosyl-homocysteine + 2 H+ + cyclopropane phosphatidylglycerol dihexadec-9,10-cyclo-anoyl in the cytosol. cyclopropane fatty acid synthase (Phosphatidylglycerol, n-C16:0) (EC 2.1.1.79), no gene assigned.
- H2O + Phosphatidylglycerol dihexadec-9-enoyl => H+ + hexadecenoate + 1-Acyl-sn-glycero-3-phosphoglycerol hexadec-9-enoyl in the cytosol. Phospholipase A2 (phosphatidylglycerol, n-C16:1) (periplasm) (EC 3.1.1.4), no gene assigned.
- ATP + CoA + H+ + hexadecenoate => PPi + AMP + Hexadecenoyl-CoA in the cytosol. fatty-acid-CoA ligase (hexadecenoate transport via vectoral Co-A coupling) (EC 6.2.1.3), no gene assigned.
- H2O + 1-Acyl-sn-glycero-3-phosphoglycerol hexadec-9-enoyl => H+ + Glycerophosphoglycerol + hexadecenoate in the cytosol. Lysophospholipase L1 (2-acylglycerophosphoglycerol, n-C16:1) (periplasm) (EC 3.1.1.5), no gene assigned.
- L-Serine + CDP-1,2-dihexadec-9-enoylglycerol => CMP + H+ + phosphatidylserine dihexadec-9-enoyl in the cytosol. Phosphatidylserine syntase (n-C16:1) (EC 2.7.8.8), no gene assigned.
- 2 H+ + phosphatidylserine dihexadec-9-enoyl <=> CO2 + phosphatidylethanolamine dihexadec-9enoyl in the cytosol. Phosphatidylserine decarboxylase (n-C16:1) (EC 4.1.1.65), no gene assigned.
- 2 S-Adenosyl-L-methionine + phosphatidylethanolamine dihexadec-9enoyl => 2 S-Adenosyl-homocysteine + 3 H+ + cyclopropane phosphatidylethanolamine dihexadec-9,10-cyclo-anoyl in the cytosol. cyclopropane fatty acid synthase (Phosphatidylethanolamine, n-C16:0) (EC 2.1.1.79), no gene assigned.
- H2O + phosphatidylethanolamine dihexadec-9enoyl => H+ + hexadecenoate + 1-Acyl-sn-glycero-3-phosphoethanolamine hexadec-9-enoyl in the cytosol. Phospholipase A2 (phosphatidylethanolamine, n-C16:1) (periplasm) (EC 3.1.1.4), no gene assigned.
- H2O + 1-Acyl-sn-glycero-3-phosphoethanolamine hexadec-9-enoyl => H+ + Glycerophosphoethanolamine + hexadecenoate in the cytosol. Lysophospholipase L1 (2-acylglycerophosphoethanolamine, n-C16:1) (periplasm) (EC 3.1.1.5), no gene assigned.
- H2O + 1,2-dihexadec-9-enoyl-sn-glycerol 3-phosphate => Phosphate + H+ + 1,2-Diacyl-sn-glycerol dihexadec-9-enoyl in the cytosol. Phosphatidate phosphatase (n-C16:1) (EC 3.1.3.4), no gene assigned.
- ATP + 1,2-Diacyl-sn-glycerol dihexadec-9-enoyl => ADP + 1,2-dihexadec-9-enoyl-sn-glycerol 3-phosphate in the cytosol. diacylglycerol kinase (n-C16:1) (EC 2.7.1.107), no gene assigned.
- H2O + 1,2-dihexadec-9-enoyl-sn-glycerol 3-phosphate => H+ + hexadecenoate + 1-hexadec-9-enoyl-sn-glycerol 3-phosphate in the cytosol. Phospholipase A2 (phosphatidate, n-C16:1) (periplasm) (EC 3.1.1.4), no gene assigned.
- H2O + 1-hexadec-9-enoyl-sn-glycerol 3-phosphate => H+ + Glycerol-3-phosphate + hexadecenoate in the cytosol. Lysophospholipase L1 (2-acylglycerophosphotidate, n-C16:1) (periplasm) (EC 3.1.1.5), no gene assigned.
- Glycerol-3-phosphate + Octadecanoyl-ACP => ACP + 1-octadecanoyl-sn-glycerol 3-phosphate in the cytosol. glycerol-3-phosphate acyltransferase (C18:0) (EC 2.3.1.15), no gene assigned.
- Octadecanoyl-ACP + 1-octadecanoyl-sn-glycerol 3-phosphate => ACP + 1,2-dioctadecanoyl-sn-glycerol 3-phosphate in the cytosol. 1-octadecanoyl-sn-glycerol 3-phosphate O-acyltransferase (n-C18:0) (EC 2.3.1.51), no gene assigned.
- H2O + 1,2-dioctadecanoyl-sn-glycerol 3-phosphate => Phosphate + H+ + 1,2-Diacyl-sn-glycerol dioctadecanoyl in the cytosol. Phosphatidate phosphatase (n-C18:0) (EC 3.1.3.4), no gene assigned.
- ATP + 1,2-Diacyl-sn-glycerol dioctadecanoyl => ADP + 1,2-dioctadecanoyl-sn-glycerol 3-phosphate in the cytosol. diacylglycerol kinase (n-C18:0) (EC 2.7.1.107), no gene assigned.
- H2O + 1,2-dioctadecanoyl-sn-glycerol 3-phosphate => H+ + ocdca + 1-octadecanoyl-sn-glycerol 3-phosphate in the cytosol. Phospholipase A2 (phosphatidate, n-C18:0) (periplasm) (EC 3.1.1.4), no gene assigned.
- H2O + 1-octadecanoyl-sn-glycerol 3-phosphate => H+ + Glycerol-3-phosphate + ocdca in the cytosol. Lysophospholipase L1 (2-acylglycerophosphotidate, n-C18:0) (periplasm) (EC 3.1.1.5), no gene assigned.
- Glycerol-3-phosphate + CDP-1,2-didodecanoylglycerol <=> CMP + Phosphatidylglycerophosphate didodecanoyl in the cytosol. Phosphatidylglycerol synthase (n-C12:0) (EC 2.7.8.5), no gene assigned.
- H2O + Phosphatidylglycerophosphate didodecanoyl => Phosphate + H+ + Phosphatidylglycerol didodecanoyl in the cytosol. phosphatidylglycerol phosphate phosphatase (n-C14:0) (EC 3.1.3.27), no gene assigned.
- H2O + Phosphatidylglycerol didodecanoyl => H+ + ddca + 1-Acyl-sn-glycero-3-phosphoglycerol dodecanoyl in the cytosol. Phospholipase A2 (phosphatidylglycerol, n-C12:0) (periplasm) (EC 3.1.1.4), no gene assigned.
- ATP + CoA + H+ + ddca => PPi + AMP + Lauroyl-CoA in the cytosol. fatty-acid-CoA ligase (dodecanoate transport via vectoral Co-A coupling) (EC 6.2.1.3), no gene assigned.
- H2O + 1-Acyl-sn-glycero-3-phosphoglycerol dodecanoyl => H+ + ddca + Glycerophosphoglycerol in the cytosol. Lysophospholipase L1 (2-acylglycerophosphoglycerol, n-C12:0) (periplasm) (EC 3.1.1.5), no gene assigned.
- Glycerol-3-phosphate + CDP-1,2-ditetradecanoylglycerol <=> CMP + Phosphatidylglycerophosphate ditetradecanoyl in the cytosol. Phosphatidylglycerol synthase (n-C14:0) (EC 2.7.8.5), no gene assigned.
- H2O + Phosphatidylglycerophosphate ditetradecanoyl => Phosphate + H+ + Phosphatidylglycerol ditetradecanoyl in the cytosol. phosphatidylglycerol phosphate phosphatase (n-C14:0) (EC 3.1.3.27), no gene assigned.
- H2O + Phosphatidylglycerol ditetradecanoyl => H+ + Myristic acid + 1-Acyl-sn-glycero-3-phosphoglycerol tetradecanoyl in the cytosol. Phospholipase A2 (phosphatidylglycerol, n-C14:0) (periplasm) (EC 3.1.1.4), no gene assigned.
- H2O + 1-Acyl-sn-glycero-3-phosphoglycerol tetradecanoyl => H+ + Glycerophosphoglycerol + Myristic acid in the cytosol. Lysophospholipase L1 (2-acylglycerophosphoglycerol, n-C14:0) (periplasm) (EC 3.1.1.5), no gene assigned.
- Glycerol-3-phosphate + CDP-1,2-ditetradec-7-enoylglycerol <=> CMP + Phosphatidylglycerophosphate ditetradec-7-enoyl in the cytosol. Phosphatidylglycerol synthase (n-C14:1) (EC 2.7.8.5), no gene assigned.
- H2O + Phosphatidylglycerophosphate ditetradec-7-enoyl => Phosphate + H+ + Phosphatidylglycerol ditetradec-7-enoyl in the cytosol. phosphatidylglycerol phosphate phosphatase (n-C14:1) (EC 3.1.3.27), no gene assigned.
- H2O + Phosphatidylglycerol ditetradec-7-enoyl => H+ + tetradecenoate + 1-Acyl-sn-glycero-3-phosphoglycerol tetradec-7-enoyl in the cytosol. Phospholipase A2 (phosphatidylglycerol, n-C14:1) (periplasm) (EC 3.1.1.4), no gene assigned.
- ATP + CoA + H+ + tetradecenoate => PPi + AMP + Tetradecenoyl-CoA in the cytosol. fatty-acid-CoA ligase (tetradecenoate transport via vectoral Co-A coupling) (EC 6.2.1.3), no gene assigned.
- H2O + 1-Acyl-sn-glycero-3-phosphoglycerol tetradec-7-enoyl => H+ + Glycerophosphoglycerol + tetradecenoate in the cytosol. Lysophospholipase L1 (2-acylglycerophosphoglycerol, n-C14:1) (periplasm) (EC 3.1.1.5), no gene assigned.
- Glycerol-3-phosphate + CDP-1,2-dioctadec-11-enoylglycerol <=> CMP + Phosphatidylglycerophosphate dioctadec-11-enoyl in the cytosol. Phosphatidylglycerol synthase (n-C18:1) (EC 2.7.8.5), no gene assigned.
- H2O + Phosphatidylglycerophosphate dioctadec-11-enoyl => Phosphate + H+ + Phosphatidylglycerol dioctadec-11-enoyl in the cytosol. phosphatidylglycerol phosphate phosphatase (n-C18:1) (EC 3.1.3.27), no gene assigned.
- 2 S-Adenosyl-L-methionine + Phosphatidylglycerol dioctadec-11-enoyl => 2 S-Adenosyl-homocysteine + 2 H+ + cyclopropane phosphatidylglycerol dioctadec-11,12-cyclo-anoyl in the cytosol. cyclopropane fatty acid synthase (Phosphatidylglycerol, n-C18:0) (EC 2.1.1.79), no gene assigned.
- H2O + Phosphatidylglycerol dioctadec-11-enoyl => H+ + octadecenoate + 1-Acyl-sn-glycero-3-phosphoglycerol octadec-11-enoyl in the cytosol. Phospholipase A2 (phosphatidylglycerol, n-C18:1) (periplasm) (EC 3.1.1.4), no gene assigned.
- H2O + 1-Acyl-sn-glycero-3-phosphoglycerol octadec-11-enoyl => H+ + Glycerophosphoglycerol + octadecenoate in the cytosol. Lysophospholipase L1 (2-acylglycerophosphoglycerol, n-C18:1) (periplasm) (EC 3.1.1.5), no gene assigned.
- Glycerol-3-phosphate + Palmitoyl-CoA => CoA + 1-hexadecanoyl-sn-glycerol 3-phosphate in the cytosol. palmitoyl-glycerol-3-phosphate O-acyltransferase (EC 2.3.1.15), no gene assigned.
- Palmitoyl-CoA + 1-hexadecanoyl-sn-glycerol 3-phosphate => CoA + 1,2-dihexadecanoyl-sn-glycerol 3-phosphate in the cytosol. palmitoyl-1-acylglycerol-3-phosphate O-acyltransferase (EC 2.3.1.51), no gene assigned.
- Myristoyl-CoA + 1-tetradecanoyl-sn-glycerol 3-phosphate => CoA + 1,2-ditetradecanoyl-sn-glycerol 3-phosphate in the cytosol. myristoyl-1-acylglycerol-3-phosphate O-acyltransferase (EC 2.3.1.51), no gene assigned.
- CTP + 1,2-ditetradecanoyl-sn-glycerol 3-phosphate <=> PPi + CDP-1,2-ditetradecanoylglycerol in the cytosol. CDP-diacylglycerol synthetase (n-C14:0) (EC 2.7.7.41), no gene assigned.
- L-Serine + CDP-1,2-ditetradecanoylglycerol => CMP + H+ + phosphatidylserine ditetradecanoyl in the cytosol. Phosphatidylserine syntase (n-C14:0) (EC 2.7.8.8), no gene assigned.
- 2 H+ + phosphatidylserine ditetradecanoyl <=> CO2 + phosphatidylethanolamine ditetradecanoyl in the cytosol. Phosphatidylserine decarboxylase (n-C14:0) (EC 4.1.1.65), no gene assigned.
- H2O + phosphatidylethanolamine ditetradecanoyl => H+ + Myristic acid + 1-Acyl-sn-glycero-3-phosphoethanolamine tetradecanoyl in the cytosol. Phospholipase A2 (phosphatidylethanolamine, n-C14:0) (periplasm) (EC 3.1.1.4), no gene assigned.
- H2O + 1-Acyl-sn-glycero-3-phosphoethanolamine tetradecanoyl => H+ + Glycerophosphoethanolamine + Myristic acid in the cytosol. Lysophospholipase L1 (2-acylglycerophosphoethanolamine, n-C14:0) (periplasm) (EC 3.1.1.5), no gene assigned.
- H2O + 1,2-ditetradecanoyl-sn-glycerol 3-phosphate => Phosphate + H+ + 1,2-Diacyl-sn-glycerol ditetradecanoyl in the cytosol. Phosphatidate phosphatase (n-C14:0) (EC 3.1.3.4), no gene assigned.
- ATP + 1,2-Diacyl-sn-glycerol ditetradecanoyl => ADP + 1,2-ditetradecanoyl-sn-glycerol 3-phosphate in the cytosol. diacylglycerol kinase (n-C14:0) (EC 2.7.1.107), no gene assigned.
- H2O + 1,2-ditetradecanoyl-sn-glycerol 3-phosphate => H+ + Myristic acid + 1-tetradecanoyl-sn-glycerol 3-phosphate in the cytosol. Phospholipase A2 (phosphatidate, n-C14:0) (periplasm) (EC 3.1.1.4), no gene assigned.
- H2O + 1-tetradec-7-enoyl-sn-glycerol 3-phosphate => H+ + Glycerol-3-phosphate + tetradecenoate in the cytosol. Lysophospholipase L1 (2-acylglycerophosphotidate, n-C14:1) (periplasm) (EC 3.1.1.5), no gene assigned.
- CTP + 1,2-dioctadec-11-enoyl-sn-glycerol 3-phosphate <=> PPi + CDP-1,2-dioctadec-11-enoylglycerol in the cytosol. CDP-diacylglycerol synthetase (n-C18:1) (EC 2.7.7.41), no gene assigned.
- L-Serine + CDP-1,2-dioctadec-11-enoylglycerol => CMP + H+ + phosphatidylserine dioctadec-11-enoyl in the cytosol. Phosphatidylserine syntase (n-C18:1) (EC 2.7.8.8), no gene assigned.
- 2 H+ + phosphatidylserine dioctadec-11-enoyl <=> CO2 + phosphatidylethanolamine dioctadec-11-enoyl in the cytosol. Phosphatidylserine decarboxylase (n-C18:1) (EC 4.1.1.65), no gene assigned.
- 2 S-Adenosyl-L-methionine + phosphatidylethanolamine dioctadec-11-enoyl => 2 S-Adenosyl-homocysteine + 3 H+ + cyclopropane phosphatidylethanolamine dioctadec-11,12-cyclo-anoyl in the cytosol. cyclopropane fatty acid synthase (Phosphatidylethanolamine, n-C18:0) (EC 2.1.1.79), no gene assigned.
- H2O + phosphatidylethanolamine dioctadec-11-enoyl => H+ + L-2-Lysophosphatidylethanolamine + octadecenoate in the cytosol. Phospholipase A2 (phosphatidylethanolamine, n-C18:1) (periplasm) (EC 3.1.1.4), no gene assigned.
- H2O + 1,2-dioctadec-11-enoyl-sn-glycerol 3-phosphate => Phosphate + H+ + 1,2-Diacyl-sn-glycerol dioctadec-11-enoyl in the cytosol. Phosphatidate phosphatase (n-C18:1) (EC 3.1.3.4), no gene assigned.
- ATP + 1,2-Diacyl-sn-glycerol dioctadec-11-enoyl => ADP + 1,2-dioctadec-11-enoyl-sn-glycerol 3-phosphate in the cytosol. diacylglycerol kinase (n-C18:1) (EC 2.7.1.107), no gene assigned.
- H2O + 1,2-dioctadec-11-enoyl-sn-glycerol 3-phosphate => H+ + octadecenoate + 1-octadec-11-enoyl-sn-glycerol 3-phosphate in the cytosol. Phospholipase A2 (phosphatidate, n-C18:1) (periplasm) (EC 3.1.1.4), no gene assigned.
- CTP + 1,2-ditetradec-7-enoyl-sn-glycerol 3-phosphate <=> PPi + CDP-1,2-ditetradec-7-enoylglycerol in the cytosol. CDP-diacylglycerol synthetase (n-C14:1) (EC 2.7.7.41), no gene assigned.
- L-Serine + CDP-1,2-ditetradec-7-enoylglycerol => CMP + H+ + phosphatidylserine ditetradec-7-enoyl in the cytosol. Phosphatidylserine syntase (n-C14:1) (EC 2.7.8.8), no gene assigned.
- 2 H+ + phosphatidylserine ditetradec-7-enoyl <=> CO2 + phosphatidylethanolamine ditetradec-7-enoyl in the cytosol. Phosphatidylserine decarboxylase (n-C14:1) (EC 4.1.1.65), no gene assigned.
- H2O + phosphatidylethanolamine ditetradec-7-enoyl => H+ + tetradecenoate + 1-Acyl-sn-glycero-3-phosphoethanolamine tetradec-7-enoyl in the cytosol. Phospholipase A2 (phosphatidylethanolamine, n-C14:1) (periplasm) (EC 3.1.1.4), no gene assigned.
- H2O + 1-Acyl-sn-glycero-3-phosphoethanolamine tetradec-7-enoyl => H+ + Glycerophosphoethanolamine + tetradecenoate in the cytosol. Lysophospholipase L1 (2-acylglycerophosphoethanolamine, n-C14:1) (periplasm) (EC 3.1.1.5), no gene assigned.
- H2O + 1,2-ditetradec-7-enoyl-sn-glycerol 3-phosphate => Phosphate + H+ + 1,2-Diacyl-sn-glycerol ditetradec-7-enoyl in the cytosol. Phosphatidate phosphatase (n-C14:1) (EC 3.1.3.4), no gene assigned.
- ATP + 1,2-Diacyl-sn-glycerol ditetradec-7-enoyl => ADP + 1,2-ditetradec-7-enoyl-sn-glycerol 3-phosphate in the cytosol. diacylglycerol kinase (n-C14:1) (EC 2.7.1.107), no gene assigned.
- H2O + 1,2-ditetradec-7-enoyl-sn-glycerol 3-phosphate => H+ + tetradecenoate + 1-tetradec-7-enoyl-sn-glycerol 3-phosphate in the cytosol. Phospholipase A2 (phosphatidate, n-C14:1) (periplasm) (EC 3.1.1.4), no gene assigned.
- Dodecanoyl-ACP + 1-dodecanoyl-sn-glycerol 3-phosphate => ACP + 1,2-didodecanoyl-sn-glycerol 3-phosphate in the cytosol. 1-tetradecanoyl-sn-glycerol 3-phosphate O-acyltransferase (n-C12:0) (EC 2.3.1.51), no gene assigned.
- CTP + 1,2-didodecanoyl-sn-glycerol 3-phosphate <=> PPi + CDP-1,2-didodecanoylglycerol in the cytosol. CDP-diacylglycerol synthetase (n-C12:0) (EC 2.7.7.41), no gene assigned.
- L-Serine + CDP-1,2-didodecanoylglycerol => CMP + H+ + phosphatidylserine didodecanoyl in the cytosol. Phosphatidylserine syntase (n-C12:0) (EC 2.7.8.8), no gene assigned.
- 2 H+ + phosphatidylserine didodecanoyl <=> CO2 + phosphatidylethanolamine didodecanoyl in the cytosol. Phosphatidylserine decarboxylase (n-C12:0) (EC 4.1.1.65), no gene assigned.
- H2O + phosphatidylethanolamine didodecanoyl => H+ + ddca + 1-Acyl-sn-glycero-3-phosphoethanolamine dodecanoyl in the cytosol. Phospholipase A2 (phosphatidylethanolamine, n-C12:0) (periplasm) (EC 3.1.1.4), no gene assigned.
- H2O + 1-Acyl-sn-glycero-3-phosphoethanolamine dodecanoyl => H+ + Glycerophosphoethanolamine + ddca in the cytosol. Lysophospholipase L1 (2-acylglycerophosphoethanolamine, n-C12:0) (periplasm) (EC 3.1.1.5), no gene assigned.
- H2O + 1,2-didodecanoyl-sn-glycerol 3-phosphate => Phosphate + H+ + 1,2-Diacyl-sn-glycerol didodecanoyl in the cytosol. Phosphatidate phosphatase (n-C12:0) (EC 3.1.3.4), no gene assigned.
- ATP + 1,2-Diacyl-sn-glycerol didodecanoyl => ADP + 1,2-didodecanoyl-sn-glycerol 3-phosphate in the cytosol. diacylglycerol kinase (n-C12:0) (EC 2.7.1.107), no gene assigned.
- H2O + 1,2-didodecanoyl-sn-glycerol 3-phosphate => H+ + ddca + 1-dodecanoyl-sn-glycerol 3-phosphate in the cytosol. Phospholipase A2 (phosphatidate, n-C12:0) (periplasm) (EC 3.1.1.4), no gene assigned.
- H2O + 1-dodecanoyl-sn-glycerol 3-phosphate => H+ + Glycerol-3-phosphate + ddca in the cytosol. Lysophospholipase L1 (2-acylglycerophosphotidate, n-C12:0) (periplasm) (EC 3.1.1.5), no gene assigned.
- L-Serine + CDP-1,2-dioctadecanoylglycerol => CMP + H+ + phosphatidylserine dioctadecanoyl in the cytosol. Phosphatidylserine syntase (n-C18:0) (EC 2.7.8.8), no gene assigned.
- 2 H+ + phosphatidylserine dioctadecanoyl <=> CO2 + phosphatidylethanolamine dioctadecanoyl in the cytosol. Phosphatidylserine decarboxylase (n-C18:0) (EC 4.1.1.65), no gene assigned.
- 15 NADPH + Acetyl-CoA + 22 H+ + 8 Malonyl-CoA => 7 H2O + 15 NADP + 9 CoA + 8 CO2 + octadecenoate in the cytosol. b-ketoacyl synthetase (n-C18:1) (EC 2.3.1.41), no gene assigned.
- 11 NADPH + 16 H+ + 6 Malonyl-CoA + Isobutyryl-CoA <=> 5 H2O + 11 NADP + 7 CoA + 6 CO2 + Fatty acid (Iso-C16:1) in the cytosol. b-ketoacyl synthetase (Iso-C16:1) (EC 2.3.1.41), no gene assigned.
- ATP + CoA + Fatty acid (Iso-C16:1) => PPi + AMP + Iso-C16:1 CoA in the cytosol. fatty-acid--CoA ligase (Iso-C16:1) (EC 6.2.1.3), no gene assigned.
- 13 NADPH + Acetyl-CoA + 19 H+ + 7 Malonyl-CoA => 6 H2O + 13 NADP + 8 CoA + 7 CO2 + hexadecenoate in the cytosol. b-ketoacyl synthetase (n-C16:1) (EC 2.3.1.41), no gene assigned.
- 11 NADPH + 16 H+ + 6 Malonyl-CoA + Isovaleryl-CoA <=> 5 H2O + 11 NADP + 7 CoA + 6 CO2 + Fatty acid (Iso-C17:1) in the cytosol. b-ketoacyl synthetase (Iso-C17:1) (EC 2.3.1.41), no gene assigned.
- ATP + CoA + Fatty acid (Iso-C17:1) => PPi + AMP + Iso-C17:1 CoA in the cytosol. fatty-acid--CoA ligase (Iso-C17:1) (EC 6.2.1.3), no gene assigned.
- ATP + H2CO3 + Holo-[carboxylase] <=> ADP + Phosphate + H+ + Carboxybiotin-carboxyl-carrier protein in the cytosol. biotin-carboxyl-carrier-protein:carbon-dioxide ligase (ADP-forming) (EC 6.3.4.14), no gene assigned.
- Acetyl-CoA + Heparan sulfate alpha-D-glucosaminide <=> CoA + Heparan sulfate N-acetyl-alpha-D-glucosaminide in the cytosol. Acetyl-CoA:heparan-alpha-D-glucosaminide N-acetyltransferase (EC 2.3.1.78), no gene assigned.
- Acetyl-CoA + R-S-Alanine => CoA + Mercapturonate in the cytosol. Acetyl-CoA:S-substituted L-cysteine N-acetyltransferase (EC 2.3.1.80), no gene assigned.
- Acetyl-CoA + Anthranilate => CoA + N-Acetylanthranilate in the cytosol. acetyl-CoA:anthranilate acetyltransferase (EC 2.3.1.118), no gene assigned.
- Acetyl-CoA + D-Glucose => CoA + 6-Acetyl-D-glucose in the cytosol. D-glucose O-acetyltransferase (EC 2.3.1.79), no gene assigned.
- Acetyl-CoA + Hexanoate <=> Acetate + Hexanoyl-CoA in the cytosol. Acetyl-CoA:hexanoate-CoA transferase (EC 2.8.3.8), no gene assigned.
- Selenocysteine + O-Acetylhomoserine <=> Acetate + H+ + Selenocystathionine in the cytosol. O-Acetylhomoserine succinate-lyase (adding cysteine) (EC 2.5.1.48), no gene assigned.
- H2O + Selenocystathionine <=> NH3 + 2-Oxobutyrate + Selenocysteine in the cytosol. Selenocystathionine Lysteine-lyase (deaminating) (EC 4.4.1.1), no gene assigned.
- 2-Oxobutyrate + 2-Hydroxyethyl-ThPP => TPP + 2-Aceto-2-hydroxybutanoate in the cytosol. (S)-2-Aceto-2-hydroxybutanoate pyruvate-lyase (carboxylating) (EC 2.2.1.6), no gene assigned.
- TPP + D-Xylulose5-phosphate <=> Glyceraldehyde3-phosphate + 2-(1,2-Dihydroxyethyl)-TPP in the cytosol. D-xylulose-5-phosphate:thiamin diphosphate (EC 2.2.1.1, 2.2.1.3), no gene assigned.
- TPP + Sedoheptulose7-phosphate <=> ribose-5-phosphate + 2-(1,2-Dihydroxyethyl)-TPP in the cytosol. D-Sedoheptulose-7-phosphate:thiamin diphosphate (EC 2.2.1.1), no gene assigned.
- 2 H2O + TPP => 2 Phosphate + 2 H+ + Thiamin in the cytosol. thiamin diphosphatase, extracellular (EC 3.1.3.2), no gene assigned.
- CoA + 2-Oxobutyrate + Oxidizedferredoxin <=> CO2 + H+ + Propionyl-CoA + Reducedferredoxin in the cytosol. 2-oxobutanoate:ferredoxin 2-oxidoreductase (CoA-propionylating) (EC 1.2.7.1, 1.2.7.2), no gene assigned.
- 2 L-Glutamate + Oxidizedferredoxin <=> 2-Oxoglutarate + L-Glutamine + 2 H+ + Reducedferredoxin in the cytosol. L-Glutamate:ferredoxin oxidoreductase (transaminating) (EC 1.4.7.1), no gene assigned.
- 2-Oxoglutarate + 4-Hydroxy-L-glutamate <=> L-Glutamate + 4-Hydroxy-2-oxoglutarate in the cytosol. 4-Hydroxy-L-glutamate:2-oxoglutarate aminotransferase (EC 2.6.1.23, 2.6.1.1), no gene assigned.
- ATP + L-Glutamate + 10-Formyltetrahydrofolate => ADP + Phosphate + H+ + 10-Formyl-THF-L-glutamate in the cytosol. 10-Formyltetrahydrofolate:L-glutamate ligase (ADP-forming) (EC 6.3.2.12, 6.3.2.17), no gene assigned.
- ATP + L-Glutamate + 10-Formyl-THF-L-glutamate => ADP + Phosphate + H+ + 10-Formyl-THF-polyglutamate in the cytosol. 10-Formyltetrahydrofolyl L-glutamate:L-glutamate gamma-ligase (EC 6.3.2.17), no gene assigned.
- L-Glutamate + Aromatic oxo acid => 2-Oxoglutarate + 3 H+ + Aromatic amino acid in the cytosol. Aromatic-amino-acid:2-oxoglutarate aminotransferase (EC 2.6.1.57), no gene assigned.
- NADPH + CO2 + 2-Oxoglutarate => NADP + 2 H+ + Oxalosuccinate in the cytosol. Oxalosuccinate:NADP+ oxidoreductase (decarboxylating) (EC 1.1.1.42), no gene assigned.
- CO2 + H+ + Succinyl-CoA + Reducedferredoxin <=> CoA + 2-Oxoglutarate + Oxidizedferredoxin in the cytosol. 2-oxoglutarate synthase (rev) (EC 1.2.7.3), no gene assigned.
- NADH + 2-Oxoglutarate + H+ => NAD + 2-Hydroxyglutarate in the cytosol. rxn11732 (EC 1.1.1.95), no gene assigned.
- 2 Oxidizedferredoxin + H2 => 2 H+ + 2 Reducedferredoxin in the cytosol. Reduced ferredoxin:H+ oxidoreductase (EC 1.12.7.2), no gene assigned.
- NADP + H+ + Reducedferredoxin <=> NADPH + Oxidizedferredoxin in the cytosol. Ferredoxin:NADP+ oxidoreductase (EC 1.18.1.2), no gene assigned.
- CO2 + H+ + S-2-(Indol-3-yl)acetyl-CoA + Reducedferredoxin => CoA + Indolepyruvate + Oxidizedferredoxin in the cytosol. 3-(indol-3-yl)pyruvate:ferredoxin oxidoreductase (EC 1.2.7.8), no gene assigned.
- Acetyl-CoA + Spermidine => CoA + H+ + N8-Acetylspermidine in the cytosol. Spermidine acetyltransferase (N8) (EC 2.3.1.57), no gene assigned.
- 2 Acetyl-CoA + Spermine => 2 CoA + 2 H+ + N1,N12-Diacetylspermine in the cytosol. Spermidine acetyltransferase (spermine) (EC 2.3.1.57), no gene assigned.
- Acetyl-CoA + N-Hydroxyarylamine => CoA + N-(Acetyloxy)benzenamine in the cytosol. Acetyl-CoA:N-hydroxyarylamine O-acetyltransferase (EC 2.3.1.118), no gene assigned.
- Acetyl-CoA + Phosphinothricin <=> CoA + N-Acetylphinothricin in the cytosol. acetyl-CoA:phosphinothricin N-acetyltransferase (EC 2.3.1.183), no gene assigned.
- dTDP-4-oxo-6-deoxy-D-glucose <=> dTDP-3-oxo-6-deoxy-D-glucose in the cytosol. rxn04286, no gene assigned.
- CoA + Pyruvate + FMN + H+ => CO2 + Acetyl-CoA + FMNH2 in the cytosol. PDH2 (EC 1.2.7.1), no gene assigned.
- 5-10-Methylenetetrahydrofolate + dUMP + FMNH2 <=> FMN + Tetrahydrofolate + dTMP in the cytosol. TMDSf (EC 2.1.1.45), no gene assigned.
- NAD + Tetrahydrofolate => NADH + 3 H+ + Folate in the cytosol. 5,6,7,8-Tetrahydrofolate:NAD+ oxidoreductase (EC 1.5.1.3), no gene assigned.
- NADP + Tetrahydrofolate => NADPH + 3 H+ + Folate in the cytosol. 5,6,7,8-Tetrahydrofolate:NADP+ oxidoreductase (EC 1.5.1.3), no gene assigned.
- Tetrahydrofolate + S-aminomethyldihydrolipoamide <=> NH3 + 5-10-Methylenetetrahydrofolate + Dihydrolipoamide in the cytosol. glycine-cleavage system (lipoamide) irreversible, mitochondrial (EC 2.1.2.10), no gene assigned.
- 5-10-Methylenetetrahydrofolate + FADH2 <=> FAD + 5-Methyltetrahydrofolate in the cytosol. 5-Methyltetrahyfrofolate:(acceptor) oxidoreductase (EC 1.5.1.20, 1.7.99.5), no gene assigned.
- NAD + Dihydrolipoamide <=> NADH + H+ + Lipoamide in the cytosol. Dihydrolipoamide:NAD+ oxidoreductase (EC 1.8.1.4), no gene assigned.
- H+ + 3-Methyl-2-oxobutanoate + Lipoamide => CO2 + S-(2-Methylpropionyl)-dihydrolipoamide in the cytosol. 3-methyl-2-oxobutanoate:[dihydrolipoyllysine-residue (EC 1.2.4.4), no gene assigned.
- H+ + 4MOP + Lipoamide => CO2 + S-(3-Methylbutanoyl)-dihydrolipoamide in the cytosol. 4-methyl-2-oxopentanoate:[dihydrolipoyllysine-residue (EC 1.2.4.4), no gene assigned.
- H+ + Lipoamide + 3MOP => CO2 + S-(2-Methylbutanoyl)-dihydrolipoamide in the cytosol. (S)-3-Methyl-2-oxopentanoate:[dihydrolipoyllysine-residue (EC 1.2.4.4), no gene assigned.
- H+ + 4MOP + Lipoamide => CO2 + S-(3-Methylbutanoyl)-dihydrolipoamide-E in the cytosol. 4-methyl-2-oxopentanoate:[dihydrolipoyllysine-residue (EC 1.2.4.4), no gene assigned.
- H+ + Lipoamide + 3MOP => CO2 + S-(2-Methylbutanoyl)-dihydrolipoamide-E in the cytosol. (S)-3-Methyl-2-oxopentanoate:[dihydrolipoyllysine-residue (EC 1.2.4.4), no gene assigned.
- Glycine + H+ + Lipoamide <=> CO2 + S-aminomethyldihydrolipoamide in the cytosol. glycine-cleavage complex (lipoamide), mitochondrial (EC 1.4.4.2), no gene assigned.
- Glutaryl-CoA + Dihydrolipoamide <=> CoA + S-Glutaryldihydrolipoamide in the cytosol. Glutaryl-CoA:dihydrolipoamide S-succinyltransferase (EC 2.3.1.61), no gene assigned.
- 4-oxalcitromalate <=> Pyruvate + Oxaloacetate in the cytosol. 4-oxalcitromalate aldolase (EC 4.1.3.17), no gene assigned.
- Pyruvate + dCTP <=> Phosphoenolpyruvate + dCDP in the cytosol. rxn90004 (EC 2.7.1.40), no gene assigned.
- Phosphoenolpyruvate + CDP => Pyruvate + CTP in the cytosol. CTP:pyruvate O2-phosphotransferase (EC 2.7.1.40), no gene assigned.
- Pyruvate + TTP <=> Phosphoenolpyruvate + dTDP in the cytosol. rxn90005 (EC 2.7.1.40), no gene assigned.
- UDP + Phosphoenolpyruvate => Pyruvate + UTP in the cytosol. UTP:pyruvate O2-phosphotransferase (EC 2.7.1.40), no gene assigned.
- UTP + D-fructose-6-phosphate => UDP + D-fructose-1,6-bisphosphate in the cytosol. UTP:D-fructose-6-phosphate 1-phosphotransferase (EC 2.7.1.11), no gene assigned.
- UTP + Sedoheptulose7-phosphate => UDP + Sedoheptulose 1,7-bisphosphate in the cytosol. UTP:Sedoheptulose 7-phosphate 1-phosphotransferase (EC 2.7.1.11), no gene assigned.
- UTP + N-Acetyl-D-glucosamine1-phosphate <=> PPi + UDP-N-acetyl-D-galactosamine in the cytosol. UDP-N-acetylglucosamine diphosphorylase (EC 2.7.7.23), no gene assigned.
- H2O + UDP-N-acetyl-D-galactosamine => UMP + N-Acetyl-D-galactosamine 1-phosphate in the cytosol. UDP-N-acetyl-D-galactosamine pyrophosphohydrolase (periplasm) (EC 3.6.1.45), no gene assigned.
- Undecaprenylphosphate + UDP-N-acetylmuramoyl-L-alanyl-D-glutamyl-L-lysyl-D-alanyl-D-alanine <=> UMP + N-acetylmuramoyl-L-alanyl-D-glutamyl-L-lysyl-D-alanyl-D-alanine-diphosphoundecaprenol in the cytosol. UDPMurAc(oyl-L-Ala-D-gamma-Glu-L-Lys-D-Ala-D-Ala):undecaprenyl- (EC 2.7.8.13), no gene assigned.
- UDP-N-acetylglucosamine + N-acetylmuramoyl-L-alanyl-D-glutamyl-L-lysyl-D-alanyl-D-alanine-diphosphoundecaprenol <=> UDP + Undecaprenyl-diphospho-N-acetylmuramoyl-(N-acetylglucosamine)-L-alanyl-D-glutamyl-L-lysyl-D-alanyl-D-alanine in the cytosol. UDP-N-acetylglucosamine-N-acetylmuramyl-(pentapeptide)pyrophosphoryl-undecaprenol N-acetylglucosamine transferase (EC 2.4.1.227), no gene assigned.
- ATP + NH3 + Undecaprenyl-diphospho-N-acetylmuramoyl-(N-acetylglucosamine)-L-alanyl-D-glutamyl-L-lysyl-D-alanyl-D-alanine => ADP + Phosphate + H+ + Undecaprenyl-diphospho-N-acetylmuramoyl-(N-acetylglucosamine)-L-alanyl-D-glutaminyl-L-lysyl-D-alanyl-D-alanine in the cytosol. Undecaprenyl-diphospho-N-acetylmuramoyl-(N-acetylglucosamine)- (EC 6.3.1.2), no gene assigned.
- H2O + N-Acetyl-D-galactosamine 1-phosphate => Phosphate + H+ + N-Acetyl-D-chondrosamine in the cytosol. N-acetyl-D-galactosamine 1-phosphatase (periplasm) (EC 3.1.3.10), no gene assigned.
- Phosphoenolpyruvate + IDP => Pyruvate + ITP in the cytosol. ITP:pyruvate O2-phosphotransferase (EC 2.7.1.40), no gene assigned.
- D-Glucose + ITP => D-glucose-6-phosphate + IDP in the cytosol. ITP:D-hexose 6-phosphotransferase (EC 2.7.1.1), no gene assigned.
- D-glucose-6-phosphate <=> D-fructose-6-phosphate in the cytosol. D-Glucose-6-phosphate ketol-isomerase (EC 5.3.1.9), no gene assigned.
- PPi + D-fructose-6-phosphate => Phosphate + H+ + D-fructose-1,6-bisphosphate in the cytosol. Pyrophosphate:D-fructose-6-phosphate 1-phosphotransferase (EC 2.7.1.90), no gene assigned.
- CTP + D-fructose-6-phosphate => CDP + D-fructose-1,6-bisphosphate in the cytosol. CTP:D-fructose-6-phosphate 1-phosphotransferase (EC 2.7.1.11), no gene assigned.
- ITP + D-fructose-6-phosphate => IDP + D-fructose-1,6-bisphosphate in the cytosol. ITP:D-fructose-6-phosphate 1-phosphotransferase (EC 2.7.1.11), no gene assigned.
- ITP + D-Hexose <=> IDP + D-Hexose 6-phosphate in the cytosol. ITP:D-hexose 6-phosphotransferase (EC 2.7.1.1), no gene assigned.
- AMP + ITP <=> ADP + IDP in the cytosol. adentylate kinase (ITP) (EC 2.7.4.3), no gene assigned.
- D-mannose-6-phosphate <=> D-fructose-6-phosphate in the cytosol. D-Mannose-6-phosphate ketol-isomerase (EC 5.3.1.8), no gene assigned.
- ADP + D-fructose-6-phosphate => AMP + D-fructose-1,6-bisphosphate in the cytosol. ADP:D-fructose-6-phosphate 1-phosphotransferase (EC 2.7.1.146), no gene assigned.
- ITP + D-Fructose => D-fructose-6-phosphate + IDP in the cytosol. ITP:D-hexose 6-phosphotransferase (EC 2.7.1.1), no gene assigned.
- ITP + D-Mannose => IDP + D-mannose-6-phosphate in the cytosol. ITP:D-hexose 6-phosphotransferase (EC 2.7.1.1), no gene assigned.
- ITP + Sedoheptulose7-phosphate => IDP + Sedoheptulose 1,7-bisphosphate in the cytosol. ITP:Sedoheptulose 7-phosphate 1-phosphotransferase (EC 2.7.1.11), no gene assigned.
- ITP + GLUM => IDP + D-Glucosamine phosphate in the cytosol. ITP:D-hexose 6-phosphotransferase (EC 2.7.1.1), no gene assigned.
- ITP + Sorbitol => IDP + Sorbitol 6-phosphate in the cytosol. ITP:D-hexose 6-phosphotransferase (EC 2.7.1.1), no gene assigned.
- H2O + Phosphoenolpyruvate + N-Acyl-D-mannosamine 6-phosphate => Phosphate + H+ + N-Acylneuraminate 9-phosphate in the cytosol. N-Acylneuraminate 9-phosphate pyruvate-lyase (EC 2.5.1.57), no gene assigned.
- CTP + Sedoheptulose7-phosphate => CDP + Sedoheptulose 1,7-bisphosphate in the cytosol. CTP:Sedoheptulose 7-phosphate 1-phosphotransferase (EC 2.7.1.11), no gene assigned.
- CTP + N-Acylneuraminate => PPi + CMP-N-acylneuraminate in the cytosol. CTP:N-acylneuraminate cytidylyltransferase (EC 2.7.7.43), no gene assigned.
- CTP + flavodoxin (reduced) <=> H2O + dCTP + flavodoxin (oxidized) in the cytosol. ribonucleoside-triphosphate reductase (CTP) (flavodoxin), no gene assigned.
- NADPH + H+ + flavodoxin (oxidized) <=> NADP + flavodoxin (reduced) in the cytosol. flavodoxin reductase (NADPH) (EC 1.18.1.2), no gene assigned.
- ATP + flavodoxin (reduced) <=> H2O + dATP + flavodoxin (oxidized) in the cytosol. ribonucleoside-triphosphate reductase (ATP) (flavodoxin), no gene assigned.
- H+ + dATP + 3-Phosphoglycerate <=> dADP + 1,3-Bisphospho-D-glycerate in the cytosol. rxn90003 (EC 2.7.2.3), no gene assigned.
- H+ + 3-Phosphoglycerate + dGTP <=> 1,3-Bisphospho-D-glycerate + dGDP in the cytosol. rxn90002 (EC 2.7.2.3), no gene assigned.